# Nucleotide metabolism - Spiroplasma helicoides
KEGG pathway shj01232
Organism: Spiroplasma helicoides (Prokaryotes > Bacteria > Mycoplasmatota > Spiroplasma)
The steps and any description are KEGG's general ones. This genome's genes are matched to them by orthology.
Class: Pathway map

Guanine ribonucleotide biosynthesis, IMP => GDP,GTP (module M00050, partly present):
1. IMP => Xanthosine 5'-phosphate. IMP + NAD+ + H2O <=> Xanthosine 5'-phosphate + NADH + H+ (R01130, EC 1.1.1.205). Catalysed by IMP dehydrogenase: guaB (SHELI_v1c08190).
2. Xanthosine 5'-phosphate => GMP. ATP + Xanthosine 5'-phosphate + Ammonia <=> AMP + Diphosphate + GMP (R01230, EC 6.3.5.2). Catalysed by GMP synthase (glutamine-hydrolysing): guaA (SHELI_v1c08200). Alternatively: ATP + Xanthosine 5'-phosphate + L-Glutamine + H2O <=> AMP + Diphosphate + GMP + L-Glutamate (R01231, EC 6.3.5.2). Catalysed by GMP synthase (glutamine-hydrolysing): guaA.
3. GMP <=> GDP. ATP + GMP <=> ADP + GDP (R00332, EC 2.7.4.8). Catalysed by guanylate kinase: gmk (SHELI_v1c07820).
4. GDP <=> GTP. Reaction R00330. No gene is listed for this step.

Deoxyribonucleotide biosynthesis, ADP/GDP/CDP/UDP => dATP/dGTP/dCTP/dUTP (module M00053, partly present):
1. ADP => dADP. dADP + Thioredoxin disulfide + H2O <=> Thioredoxin + ADP (R02017, EC 1.17.4.1). Catalysed by ribonucleoside-diphosphate reductase alpha chain: nrdE (SHELI_v1c10930); ribonucleoside-diphosphate reductase beta chain: nrdF (SHELI_v1c10950).
2. dADP <=> dATP. Reaction R01137. No gene is listed for this step.
3. New starting compound: GDP => dGDP. dGDP + Thioredoxin disulfide + H2O <=> GDP + Thioredoxin (R02019, EC 1.17.4.1). Catalysed by ribonucleoside-diphosphate reductase alpha chain: nrdE; ribonucleoside-diphosphate reductase beta chain: nrdF.
4. dGDP <=> dGTP. Reaction R01857. No gene is listed for this step.
5. New starting compound: CDP => dCDP. dCDP + Thioredoxin disulfide + H2O <=> Thioredoxin + CDP (R02024, EC 1.17.4.1). Catalysed by ribonucleoside-diphosphate reductase alpha chain: nrdE; ribonucleoside-diphosphate reductase beta chain: nrdF.
6. dCDP <=> dCTP. Reaction R02326. No gene is listed for this step.
7. New starting compound: UDP <=> dUDP. dUDP + Thioredoxin disulfide + H2O <=> Thioredoxin + UDP (R02018, EC 1.17.4.1). Catalysed by ribonucleoside-diphosphate reductase alpha chain: nrdE; ribonucleoside-diphosphate reductase beta chain: nrdF.
8. dUDP <=> dUTP. Reaction R02331. No gene is listed for this step.

Adenine ribonucleotide biosynthesis, IMP => ADP,ATP (module M00049, partly present):
1. IMP => N6-(1,2-Dicarboxyethyl)-AMP. GTP + IMP + L-Aspartate <=> GDP + Orthophosphate + N6-(1,2-Dicarboxyethyl)-AMP (R01135, EC 6.3.4.4). Catalysed by adenylosuccinate synthase: purA (SHELI_v1c11340).
2. N6-(1,2-Dicarboxyethyl)-AMP => AMP. N6-(1,2-Dicarboxyethyl)-AMP <=> Fumarate + AMP (R01083, EC 4.3.2.2). Catalysed by adenylosuccinate lyase: purB (SHELI_v1c11330).
3. AMP <=> ADP. ATP + AMP <=> 2 ADP (R00127, EC 2.7.4.3). Catalysed by adenylate kinase: adk (SHELI_v1c08540).
4. ADP <=> ATP. Reaction R00331. No gene is listed for this step.

Pyrimidine ribonucleotide biosynthesis, UMP => UDP/UTP,CDP/CTP (module M00052, partly present):
1. UMP <=> UDP. ATP + UMP <=> ADP + UDP (R00158, EC 2.7.4.22). Catalysed by uridylate kinase: pyrH (SHELI_v1c02350).
2. UDP <=> UTP. Reaction R00156. No gene is listed for this step.
3. UTP => CTP. ATP + UTP + Ammonia <=> ADP + Orthophosphate + CTP (R00571, EC 6.3.4.2). Catalysed by CTP synthase: pyrG (SHELI_v1c11160). Alternatively: ATP + UTP + L-Glutamine + H2O <=> ADP + Orthophosphate + CTP + L-Glutamate (R00573, EC 6.3.4.2). Catalysed by CTP synthase: pyrG.
4. CTP <=> CDP. Reaction R00570. No gene is listed for this step.

Pyrimidine deoxyribonucleotide biosynthesis, UDP => dTTP (module M00938, partly present):
1. UDP <=> dUDP. Reaction R02018 (nrdE, nrdF), as in step 7 of module M00053.
2. dUDP <=> dUTP. Reaction R02331. No gene is listed for this step.
3. dUTP => dUMP. Reaction R02100. No gene is listed for this step.
4. dUMP => dTMP. dUMP + 5,10-Methylenetetrahydrofolate <=> Dihydrofolate + dTMP (R02101, EC 2.1.1.45). Catalysed by thymidylate synthase: thyA (SHELI_v1c06980).
5. dTMP => dTDP. ATP + dTMP <=> ADP + dTDP (R02094, EC 2.7.4.9). Catalysed by dTMP kinase: tmk (SHELI_v1c00090).
6. dTDP <=> dTTP. Reaction R02093. No gene is listed for this step.

Further reactions:
  Inosine <=> Hypoxanthine. Inosine + Orthophosphate <=> Hypoxanthine + alpha-D-Ribose 1-phosphate (R01863, EC 2.4.2.1). Catalysed by purine-nucleoside phosphorylase: punA (SHELI_v1c08880); purine-nucleoside phosphorylase: deoD (SHELI_v1c00980).
  Guanosine <=> Guanine. Guanosine + Orthophosphate <=> Guanine + alpha-D-Ribose 1-phosphate (R02147, EC 2.4.2.1). Catalysed by purine-nucleoside phosphorylase: punA; purine-nucleoside phosphorylase: deoD.
  Adenine <=> AMP. AMP + Diphosphate <=> Adenine + 5-Phospho-alpha-D-ribose 1-diphosphate (R00190, EC 2.4.2.7). Catalysed by adenine phosphoribosyltransferase: apt (SHELI_v1c03950).
  Hypoxanthine => IMP. IMP + Diphosphate <=> Hypoxanthine + 5-Phospho-alpha-D-ribose 1-diphosphate (R01132, EC 2.4.2.8). Catalysed by hypoxanthine phosphoribosyltransferase: hprT (SHELI_v1c05940), hprT (SHELI_v1c11320).
  GMP => IMP. IMP + Ammonia + NADP+ <=> GMP + NADPH + H+ (R01134, EC 1.7.1.7). Catalysed by GMP reductase: guaC (SHELI_v1c06160).
  Deoxyguanosine <=> Guanine. Deoxyguanosine + Orthophosphate <=> Guanine + 2-Deoxy-D-ribose 1-phosphate (R01969, EC 2.4.2.1). Catalysed by purine-nucleoside phosphorylase: punA; purine-nucleoside phosphorylase: deoD.
  Guanine => GMP. GMP + Diphosphate <=> Guanine + 5-Phospho-alpha-D-ribose 1-diphosphate (R01229, EC 2.4.2.8). Catalysed by hypoxanthine phosphoribosyltransferase: hprT.
  dGMP <=> dGDP. ATP + dGMP <=> ADP + dGDP (R02090, EC 2.7.4.8). Catalysed by guanylate kinase: gmk.
  Uracil => UMP. UMP + Diphosphate <=> Uracil + 5-Phospho-alpha-D-ribose 1-diphosphate (R00966, EC 2.4.2.9). Catalysed by uracil phosphoribosyltransferase: upp (SHELI_v1c00590).
  Uridine => UMP. ATP + Uridine <=> ADP + UMP (R00964, EC 2.7.1.48). Catalysed by uridine kinase: udk (SHELI_v1c06140).
  Uridine => UMP. GTP + Uridine <=> GDP + UMP (R00968, EC 2.7.1.48). Catalysed by uridine kinase: udk.
  Uridine <=> Uracil. Uridine + Orthophosphate <=> Uracil + alpha-D-Ribose 1-phosphate (R01876, EC 2.4.2.2). Catalysed by pyrimidine-nucleoside phosphorylase: deoA (SHELI_v1c06950).
  Cytidine => CMP. ATP + Cytidine <=> ADP + CMP (R00513, EC 2.7.1.48). Catalysed by uridine kinase: udk.
  CMP <=> CDP. ATP + CMP <=> ADP + CDP (R00512, EC 2.7.4.25). Catalysed by CMP/dCMP kinase: cmk (SHELI_v1c02570).
  Cytidine => CMP. GTP + Cytidine <=> GDP + CMP (R00517, EC 2.7.1.48). Catalysed by uridine kinase: udk.
  Cytidine => Uridine. Cytidine + H2O <=> Uridine + Ammonia (R01878, EC 3.5.4.5). Catalysed by cytidine deaminase: cdd (SHELI_v1c06730).
  Cytidine <=> Cytosine. Cytidine + Orthophosphate <=> Cytosine + alpha-D-Ribose 1-phosphate (R02296, EC 2.4.2.2). Catalysed by pyrimidine-nucleoside phosphorylase: deoA.
  dCMP => dUMP. dCMP + H2O <=> dUMP + Ammonia (R01663, EC 3.5.4.12). Catalysed by dCMP deaminase: comEB (SHELI_v1c07030).
  dUMP => dUDP. ATP + dUMP <=> ADP + dUDP (R02098, EC 2.7.4.9). Catalysed by dTMP kinase: tmk.
  Deoxyuridine => dUMP. ATP + Deoxyuridine <=> ADP + dUMP (R02099, EC 2.7.1.21). Catalysed by thymidine kinase: tdk (SHELI_v1c11030).
  dCMP <=> dCDP. ATP + dCMP <=> ADP + dCDP (R01665, EC 2.7.4.25). Catalysed by CMP/dCMP kinase: cmk.
  Deoxycytidine => Deoxyuridine. Deoxycytidine + H2O <=> Deoxyuridine + Ammonia (R02485, EC 3.5.4.5). Catalysed by cytidine deaminase: cdd.
  Thymidine => dTMP. ATP + Thymidine <=> ADP + dTMP (R01567, EC 2.7.1.21). Catalysed by thymidine kinase: tdk.
  Thymidine <=> Thymine. Thymidine + Orthophosphate <=> Thymine + 2-Deoxy-D-ribose 1-phosphate (R01570, EC 2.4.2.2). Catalysed by pyrimidine-nucleoside phosphorylase: deoA.
  Adenosine <=> Adenine. Adenosine + Orthophosphate <=> Adenine + alpha-D-Ribose 1-phosphate (R01561, EC 2.4.2.1). Catalysed by purine-nucleoside phosphorylase: punA; purine-nucleoside phosphorylase: deoD.
  Xanthine => Xanthosine 5'-phosphate. Xanthosine 5'-phosphate + Diphosphate <=> Xanthine + 5-Phospho-alpha-D-ribose 1-diphosphate (R02142, EC 2.4.2.8). Catalysed by hypoxanthine phosphoribosyltransferase: hprT.
  Xanthosine <=> Xanthine. Xanthosine + Orthophosphate <=> Xanthine + alpha-D-Ribose 1-phosphate (R02297, EC 2.4.2.1). Catalysed by purine-nucleoside phosphorylase: punA; purine-nucleoside phosphorylase: deoD.
  ATP => dATP. ATP + Formate <=> dATP + CO2 + H2O (R11634, EC 1.1.98.6). Catalysed by ribonucleoside-triphosphate reductase (formate): nrdD (SHELI_v1c03960), nrdD (SHELI_v1c09200).
  GTP => dGTP. GTP + Formate <=> dGTP + CO2 + H2O (R11633, EC 1.1.98.6). Catalysed by ribonucleoside-triphosphate reductase (formate): nrdD.
  UTP => dUTP. UTP + Formate <=> dUTP + CO2 + H2O (R11635, EC 1.1.98.6). Catalysed by ribonucleoside-triphosphate reductase (formate): nrdD.
  CTP => dCTP. CTP + Formate <=> dCTP + CO2 + H2O (R11636, EC 1.1.98.6). Catalysed by ribonucleoside-triphosphate reductase (formate): nrdD.
  XTP => Xanthosine 5'-phosphate. XTP + H2O <=> Xanthosine 5'-phosphate + Diphosphate (R02720, EC 3.6.1.66). Catalysed by XTP/dITP diphosphohydrolase: rdgB (SHELI_v1c03790).
  dITP => 2'-Deoxyinosine 5'-phosphate. dITP + H2O <=> 2'-Deoxyinosine 5'-phosphate + Diphosphate (R03531, EC 3.6.1.66). Catalysed by XTP/dITP diphosphohydrolase: rdgB.
  Deoxyinosine <=> Hypoxanthine. Deoxyinosine + Orthophosphate <=> Hypoxanthine + 2-Deoxy-D-ribose 1-phosphate (R02748, EC 2.4.2.1). Catalysed by purine-nucleoside phosphorylase: punA; purine-nucleoside phosphorylase: deoD.
  dAMP <=> dADP. ATP + dAMP <=> ADP + dADP (R01547, EC 2.7.4.3). Catalysed by adenylate kinase: adk.
  Deoxyadenosine <=> Adenine. Deoxyadenosine + Orthophosphate <=> Adenine + 2-Deoxy-D-ribose 1-phosphate (R02557, EC 2.4.2.1). Catalysed by purine-nucleoside phosphorylase: punA; purine-nucleoside phosphorylase: deoD.
